Pathway: Biosynthesis of secondary metabolites - Aeromonas dhakensis (part 3 of 3)
KEGG pathway adh01110
Organism: Aeromonas dhakensis (Prokaryotes > Bacteria > other Gammaproteobacteria > Aeromonas)
The steps and any description are KEGG's general ones. This genome's genes are matched to them by orthology.

[Further reactions]
ADP <=> ATP. ATP + NDP <=> ADP + Nucleoside triphosphate (R00331, EC 2.7.4.6). Catalysed by nucleoside-diphosphate kinase: CK627_17245.
L-Glutamate 5-semialdehyde <=> L-Glutamyl 5-phosphate. L-Glutamate 5-semialdehyde + Orthophosphate + NADP+ <=> L-Glutamyl 5-phosphate + NADPH + H+ (R03313, EC 1.2.1.41). Catalysed by glutamate-5-semialdehyde dehydrogenase: CK627_08660.
N-Acetyl-L-glutamate 5-semialdehyde <=> N-Acetyl-L-glutamate 5-phosphate. N-Acetyl-L-glutamate 5-semialdehyde + Orthophosphate + NADP+ <=> N-Acetyl-L-glutamate 5-phosphate + NADPH + H+ (R03443, EC 1.2.1.38). Catalysed by N-acetyl-gamma-glutamyl-phosphate reductase: CK627_06765.
L-Ornithine <=> Putrescine. L-Ornithine <=> Putrescine + CO2 (R00670, EC 4.1.1.17). Catalysed by ornithine decarboxylase: CK627_19800.
S-Adenosylmethioninamine + Putrescine <=> Spermidine. S-Adenosylmethioninamine + Putrescine <=> 5'-Methylthioadenosine + Spermidine (R01920, EC 2.5.1.16). Catalysed by spermidine synthase: CK627_05195.
sn-Glycerol 3-phosphate <=> Glycerone phosphate. sn-Glycerol 3-phosphate + NAD+ <=> Glycerone phosphate + NADH + H+ (R00842, EC 1.1.1.94). Catalysed by glycerol-3-phosphate dehydrogenase (NAD(P)+): CK627_05270.
sn-Glycerol 3-phosphate <=> Glycerone phosphate. sn-Glycerol 3-phosphate + NADP+ <=> Glycerone phosphate + NADPH + H+ (R00844, EC 1.1.1.94). Catalysed by glycerol-3-phosphate dehydrogenase (NAD(P)+): CK627_05270.
sn-Glycerol 3-phosphate <=> Glycerone phosphate. sn-Glycerol 3-phosphate + FAD <=> Glycerone phosphate + FADH2 (R00848, EC 1.1.5.3). Catalysed by glycerol-3-phosphate dehydrogenase: CK627_16180, CK627_17755; glycerol-3-phosphate dehydrogenase subunit B: CK627_16185; glycerol-3-phosphate dehydrogenase subunit C: glpC (CK627_16190).
sn-Glycerol 3-phosphate <=> 1-Acyl-sn-glycerol 3-phosphate. sn-Glycerol 3-phosphate + Acyl-CoA <=> 1-Acyl-sn-glycerol 3-phosphate + CoA (R00851, EC 2.3.1.15). Catalysed by glycerol-3-phosphate O-acyltransferase: CK627_04670.
sn-Glycerol 3-phosphate <=> 1-Acyl-sn-glycerol 3-phosphate. Acyl phosphate + sn-Glycerol 3-phosphate <=> 1-Acyl-sn-glycerol 3-phosphate + Orthophosphate (R12241, EC 2.3.1.275). Catalysed by acyl phosphate:glycerol-3-phosphate acyltransferase: CK627_01470.
D-Ribulose 5-phosphate <=> D-Xylulose 5-phosphate (R01529, EC 5.1.3.1). Catalysed by ribulose-phosphate 3-epimerase: CK627_09805.
2-Polyprenyl-6-methoxyphenol <=> 2-Polyprenyl-6-methoxy-1,4-benzoquinone. 2-Polyprenyl-6-methoxyphenol + Oxygen <=> 2-Polyprenyl-6-methoxy-1,4-benzoquinone + H2O (R08773, EC 1.14.13.-). Catalysed by 2-octaprenyl-6-methoxyphenol hydroxylase: CK627_17420.
2-Polyprenyl-6-methoxy-1,4-benzoquinone <=> 2-Polyprenyl-3-methyl-6-methoxy-1,4-benzoquinone. 2-Polyprenyl-6-methoxy-1,4-benzoquinone + S-Adenosyl-L-methionine <=> 2-Polyprenyl-3-methyl-6-methoxy-1,4-benzoquinone + S-Adenosyl-L-homocysteine (R08774). Catalysed by demethylmenaquinone methyltransferase / 2-methoxy-6-polyprenyl-1,4-benzoquinol methylase: CK627_04155.
2-Polyprenyl-3-methyl-6-methoxy-1,4-benzoquinone <=> 2-Polyprenyl-3-methyl-5-hydroxy-6-methoxy-1,4-benzoquinone. 2-Polyprenyl-3-methyl-6-methoxy-1,4-benzoquinone + Reduced acceptor + Oxygen <=> 2-Polyprenyl-3-methyl-5-hydroxy-6-methoxy-1,4-benzoquinone + Acceptor + H2O (R08775, EC 1.14.13.-). Catalysed by 3-demethoxyubiquinol 3-hydroxylase: ubiF.
D-Fructose 6-phosphate <=> D-Fructose 1,6-bisphosphate. ATP + D-Fructose 6-phosphate <=> ADP + D-Fructose 1,6-bisphosphate (R00756, EC 2.7.1.11). Catalysed by 6-phosphofructokinase 1: pfkA (CK627_15785).
D-Fructose 1,6-bisphosphate <=> Glycerone phosphate + D-Glyceraldehyde 3-phosphate (R01068, EC 4.1.2.13). Catalysed by fructose-bisphosphate aldolase, class II: CK627_07820.
D-Glyceraldehyde 3-phosphate <=> Glycerone phosphate (R01015, EC 5.3.1.1). Catalysed by triosephosphate isomerase (TIM): CK627_09205, CK627_15780.
D-Glyceraldehyde 3-phosphate <=> 3-Phospho-D-glyceroyl phosphate. D-Glyceraldehyde 3-phosphate + Orthophosphate + NAD+ <=> 3-Phospho-D-glyceroyl phosphate + NADH + H+ (R01061, EC 1.2.1.12). Catalysed by glyceraldehyde 3-phosphate dehydrogenase (phosphorylating): gap (CK627_00080), gap (CK627_08910).
D-Glyceraldehyde 3-phosphate + D-Fructose 6-phosphate <=> D-Erythrose 4-phosphate + D-Xylulose 5-phosphate. D-Fructose 6-phosphate + D-Glyceraldehyde 3-phosphate <=> D-Erythrose 4-phosphate + D-Xylulose 5-phosphate (R01067, EC 2.2.1.1). Catalysed by transketolase: tkt (CK627_10145).
D-Glyceraldehyde 3-phosphate + Sedoheptulose 7-phosphate <=> D-Xylulose 5-phosphate + D-Ribose 5-phosphate. Sedoheptulose 7-phosphate + D-Glyceraldehyde 3-phosphate <=> D-Ribose 5-phosphate + D-Xylulose 5-phosphate (R01641, EC 2.2.1.1). Catalysed by transketolase: tkt.
D-Ribose 5-phosphate <=> 5-Phospho-alpha-D-ribose 1-diphosphate. ATP + D-Ribose 5-phosphate <=> AMP + 5-Phospho-alpha-D-ribose 1-diphosphate (R01049, EC 2.7.6.1). Catalysed by ribose-phosphate pyrophosphokinase: CK627_09995.
D-Ribose 5-phosphate <=> D-Ribulose 5-phosphate (R01056, EC 5.3.1.6). Catalysed by ribose 5-phosphate isomerase A: CK627_12165.
D-Glyceraldehyde 3-phosphate + Sedoheptulose 7-phosphate <=> D-Erythrose 4-phosphate + D-Fructose 6-phosphate. Sedoheptulose 7-phosphate + D-Glyceraldehyde 3-phosphate <=> D-Erythrose 4-phosphate + D-Fructose 6-phosphate (R08575, EC 2.2.1.2). Catalysed by transaldolase: tal (CK627_10070).
D-Fructose 6-phosphate <=> D-Fructose 1,6-bisphosphate. D-Fructose 1,6-bisphosphate + H2O <=> D-Fructose 6-phosphate + Orthophosphate (R00762, EC 3.1.3.11). Catalysed by fructose-1,6-bisphosphatase II: glpX (CK627_06125); fructose-1,6-bisphosphatase I: CK627_13875.
L-2-Aminoadipate <=> 2-Oxoadipate. L-2-Aminoadipate + 2-Oxoglutarate <=> 2-Oxoadipate + L-Glutamate (R01939, EC 2.6.1.39). Catalysed by 2-aminoadipate transaminase: CK627_08350.
2-Oxoadipate <=> Glutaryl-CoA. 2-Oxoadipate + CoA + NAD+ <=> Glutaryl-CoA + CO2 + NADH + H+ (R01933, EC 1.2.1.-). Catalysed by dihydrolipoyl dehydrogenase: lpdA; 2-oxoglutarate dehydrogenase E2 component (dihydrolipoamide succinyltransferase): CK627_16405.
Glutaryl-CoA <=> Crotonoyl-CoA. Glutaryl-CoA + Electron-transferring flavoprotein <=> Crotonoyl-CoA + Reduced electron-transferring flavoprotein + CO2 (R02488, EC 1.3.8.6). Catalysed by glutaryl-CoA dehydrogenase: CK627_19920.
Indole <=> L-Tryptophan. L-Serine + Indole <=> L-Tryptophan + H2O (R00674, EC 4.2.1.20). Catalysed by tryptophan synthase alpha chain: CK627_11180; tryptophan synthase beta chain: trpB.
L-Arginine <=> L-Citrulline. L-Arginine + H2O <=> L-Citrulline + Ammonia (R00552, EC 3.5.3.6). Catalysed by arginine deiminase: arcA (CK627_02720).
L-Arginine <=> Agmatine. L-Arginine <=> Agmatine + CO2 (R00566, EC 4.1.1.19). Catalysed by arginine decarboxylase: CK627_18010.
Agmatine <=> N-Carbamoylputrescine. Agmatine + H2O <=> N-Carbamoylputrescine + Ammonia (R01416, EC 3.5.3.12). Catalysed by agmatine deiminase: CK627_02260, aguA (CK627_07575).
Prephenate <=> 3-(4-Hydroxyphenyl)pyruvate. Prephenate + NAD+ <=> 3-(4-Hydroxyphenyl)pyruvate + CO2 + NADH + H+ (R01728, EC 1.3.1.12). Catalysed by chorismate mutase / prephenate dehydrogenase: tyrA.
Isocitrate <=> 2-Oxoglutarate. Isocitrate + NAD+ <=> 2-Oxoglutarate + CO2 + NADH + H+ (R00709, EC 1.1.1.41). Catalysed by isocitrate dehydrogenase (NAD+): CK627_20380.
Isocitrate <=> Oxalosuccinate. Isocitrate + NADP+ <=> Oxalosuccinate + NADPH + H+ (R01899, EC 1.1.1.42). Catalysed by isocitrate dehydrogenase: CK627_18970.
Oxalosuccinate <=> 2-Oxoglutarate. Oxalosuccinate <=> 2-Oxoglutarate + CO2 (R00268, EC 1.1.1.42). Catalysed by isocitrate dehydrogenase: CK627_18970.
(S)-Malate <=> Fumarate. (S)-Malate <=> Fumarate + H2O (R01082, EC 4.2.1.2). Catalysed by fumarate hydratase, class I: CK627_16045; fumarate hydratase, class II: fumC (CK627_09280).
D-Glucose 1-phosphate <=> alpha-D-Glucose 6-phosphate (R00959, EC 5.4.2.2). Catalysed by phosphoglucomutase: CK627_18395.
alpha-D-Glucose 6-phosphate <=> beta-D-Glucose 6-phosphate (R02739, EC 5.1.3.15, 5.3.1.9). Catalysed by glucose-6-phosphate 1-epimerase: CK627_00085; glucose-6-phosphate isomerase: CK627_04525.
D-Glucono-1,5-lactone 6-phosphate <=> 6-Phospho-D-gluconate. D-Glucono-1,5-lactone 6-phosphate + H2O <=> 6-Phospho-D-gluconate (R02035, EC 3.1.1.31). Catalysed by 6-phosphogluconolactonase: CK627_10505.
alpha-D-Glucose 6-phosphate <=> beta-D-Fructose 6-phosphate (R02740, EC 5.3.1.9). Catalysed by glucose-6-phosphate isomerase: CK627_04525.
alpha-D-Glucose 6-phosphate <=> D-Fructose 6-phosphate (R13199, EC 5.3.1.9). Catalysed by glucose-6-phosphate isomerase: CK627_04525.
D-Glucose 1-phosphate <=> D-Glucose 6-phosphate (R08639, EC 5.4.2.2). Catalysed by phosphoglucomutase: CK627_18395.
D-Glucose 6-phosphate <=> D-Glucose. ATP + D-Glucose <=> ADP + D-Glucose 6-phosphate (R00299, EC 2.7.1.2). Catalysed by glucokinase: CK627_19445.
D-Gluconic acid <=> 6-Phospho-D-gluconate. ATP + D-Gluconic acid <=> ADP + 6-Phospho-D-gluconate (R01737, EC 2.7.1.12). Catalysed by gluconokinase: idnK (CK627_05225).
D-Glucose 6-phosphate <=> D-Fructose 6-phosphate (R00771, EC 5.3.1.9). Catalysed by glucose-6-phosphate isomerase: CK627_04525.
1D-myo-Inositol 3-phosphate <=> myo-Inositol. 1D-myo-Inositol 3-phosphate + H2O <=> myo-Inositol + Orthophosphate (R01187, EC 3.1.3.25). Catalysed by myo-inositol-1(or 4)-monophosphatase: CK627_17455.
Starch <=> D-Glucose 1-phosphate. Starch + Orthophosphate <=> Amylose + D-Glucose 1-phosphate (R02111, EC 2.4.1.1). Catalysed by glycogen phosphorylase: CK627_16025; 4-alpha-glucanotransferase: CK627_00075; pullulanase: CK627_06955.
Starch <=> Maltose + Dextrin. Starch <=> Dextrin + Maltose (R02112, EC 3.2.1.1). Catalysed by alpha-amylase: CK627_19630, CK627_20085.
Maltodextrin <=> Maltose. Maltodextrin + H2O <=> Maltose (R11262, EC 3.2.1.1). Catalysed by alpha-amylase: CK627_19630, CK627_20085.
L-Homoserine <=> O-Succinyl-L-homoserine. Succinyl-CoA + L-Homoserine <=> CoA + O-Succinyl-L-homoserine (R01777, EC 2.3.1.46). Catalysed by homoserine O-succinyltransferase/O-acetyltransferase: CK627_06250.
O-Succinyl-L-homoserine <=> Succinate + L-Cystathionine. O-Succinyl-L-homoserine + L-Cysteine <=> L-Cystathionine + Succinate (R03260, EC 2.5.1.48). Catalysed by cystathionine gamma-synthase: metB (CK627_06745).
Succinate <=> Succinyl-CoA. ATP + Succinate + CoA <=> ADP + Orthophosphate + Succinyl-CoA (R00405, EC 6.2.1.5). Catalysed by succinyl-CoA synthetase alpha subunit: CK627_16395; succinyl-CoA synthetase beta subunit: CK627_16400.
Succinate <=> Fumarate. Quinone + Succinate <=> Hydroquinone + Fumarate (R02164, EC 1.3.5.1). Catalysed by succinate dehydrogenase flavoprotein subunit: CK627_16420; succinate dehydrogenase iron-sulfur subunit: sdhB (CK627_16415); succinate dehydrogenase cytochrome b subunit: CK627_16430; succinate dehydrogenase membrane anchor subunit: sdhD (CK627_16425); succinate dehydrogenase flavoprotein subunit: CK627_09685; succinate dehydrogenase iron-sulfur subunit: CK627_09680; succinate dehydrogenase subunit C: CK627_09675; succinate dehydrogenase subunit D: CK627_09670.
L-Threonine <=> 2-Oxobutanoate. L-Threonine <=> 2-Oxobutanoate + Ammonia (R00996, EC 4.3.1.19). Catalysed by threonine dehydratase: ilvA.
Fe-coproporphyrin III <=> Coproporphyrin III. Fe-coproporphyrin III + 2 H+ <=> Coproporphyrin III + Fe2+ (R11329, EC 4.99.1.9). Catalysed by protoporphyrin/coproporphyrin ferrochelatase: CK627_13570.
Aminofructose 6-phosphate <=> Iminoerythrose 4-phosphate. Aminofructose 6-phosphate + D-Ribose 5-phosphate <=> Iminoerythrose 4-phosphate + Sedoheptulose 7-phosphate (R06590, EC 2.2.1.1). Catalysed by transketolase: tkt.
AMP <=> ADP. ATP + AMP <=> 2 ADP (R00127, EC 2.7.4.3). Catalysed by adenylate kinase: CK627_13565.
IMP <=> 1-(5'-Phosphoribosyl)-5-formamido-4-imidazolecarboxamide. IMP + H2O <=> 1-(5'-Phosphoribosyl)-5-formamido-4-imidazolecarboxamide (R01127, EC 3.5.4.10). Catalysed by phosphoribosylaminoimidazolecarboxamide formyltransferase / IMP cyclohydrolase: purH (CK627_08195).
IMP <=> Xanthosine 5'-phosphate. IMP + NAD+ + H2O <=> Xanthosine 5'-phosphate + NADH + H+ (R01130, EC 1.1.1.205). Catalysed by IMP dehydrogenase: CK627_13770.
Xanthosine 5'-phosphate <=> Xanthine. Xanthosine 5'-phosphate + Diphosphate <=> Xanthine + 5-Phospho-alpha-D-ribose 1-diphosphate (R02142, EC 2.4.2.22, 2.4.2.8). Catalysed by hypoxanthine phosphoribosyltransferase: hpt (CK627_22175); xanthine phosphoribosyltransferase: CK627_08640.
Xanthosine 5'-phosphate <=> Xanthosine. Xanthosine 5'-phosphate + H2O <=> Xanthosine + Orthophosphate (R02719, EC 3.1.3.5). Catalysed by 5'-nucleotidase: CK627_09990, CK627_16470; 5'-nucleotidase: CK627_12560; 5'/3'-nucleotidase: CK627_08065; 5'-nucleotidase / UDP-sugar diphosphatase: CK627_21190.
Xanthosine <=> Xanthine. Xanthosine + Orthophosphate <=> Xanthine + alpha-D-Ribose 1-phosphate (R02297, EC 2.4.2.1). Catalysed by purine-nucleoside phosphorylase: deoD (CK627_00425), deoD (CK627_10730); purine/pyrimidine-nucleoside phosphorylase: CK627_14475.
L-Asparagine <=> L-Aspartate. ATP + L-Aspartate + Ammonia <=> AMP + Diphosphate + L-Asparagine (R00483, EC 6.3.1.1). Catalysed by aspartate--ammonia ligase: CK627_02590.
L-Asparagine <=> L-Aspartate. L-Asparagine + H2O <=> L-Aspartate + Ammonia (R00485, EC 3.5.1.1). Catalysed by L-asparaginase: CK627_01380, CK627_08900.
Sulfate <=> Adenylyl sulfate. ATP + Sulfate <=> Diphosphate + Adenylyl sulfate (R00529, EC 2.7.7.4). Catalysed by sulfate adenylyltransferase subunit 1: CK627_22275; sulfate adenylyltransferase subunit 2: CK627_22280.
L-Asparagine <=> L-Aspartate. ATP + L-Aspartate + L-Glutamine + H2O <=> AMP + Diphosphate + L-Asparagine + L-Glutamate (R00578, EC 6.3.5.4). Catalysed by asparagine synthase (glutamine-hydrolysing): asnB (CK627_12545).
N-Acetylornithine <=> L-Ornithine. N-Acetylornithine + H2O <=> Acetate + L-Ornithine (R00669, EC 3.5.1.16). Catalysed by acetylornithine deacetylase: CK627_06760.
Ethanol <=> Acetaldehyde. Ethanol + NAD+ <=> Acetaldehyde + NADH + H+ (R00754, EC 1.1.1.1). Catalysed by S-(hydroxymethyl)glutathione dehydrogenase / alcohol dehydrogenase: CK627_04835; acetaldehyde dehydrogenase / alcohol dehydrogenase: CK627_12985; alcohol dehydrogenase: CK627_18785.
5-Phosphoribosylamine <=> 5-Phospho-alpha-D-ribose 1-diphosphate. 5-Phosphoribosylamine + Diphosphate + L-Glutamate <=> L-Glutamine + 5-Phospho-alpha-D-ribose 1-diphosphate + H2O (R01072, EC 2.4.2.14). Catalysed by amidophosphoribosyltransferase: CK627_16660.
L-Leucine <=> 4-Methyl-2-oxopentanoate. L-Leucine + 2-Oxoglutarate <=> 4-Methyl-2-oxopentanoate + L-Glutamate (R01090, EC 2.6.1.42). Catalysed by branched-chain amino acid aminotransferase: CK627_03280.
Butanoyl-CoA <=> Crotonoyl-CoA. Butanoyl-CoA + NAD+ <=> Crotonoyl-CoA + NADH + H+ (R01171, EC 1.3.1.44). Catalysed by enoyl-[acyl-carrier protein] reductase / trans-2-enoyl-CoA reductase (NAD+): CK627_03645, CK627_12915.
alpha-D-Glucose <=> beta-D-Glucose (R01602, EC 5.1.3.3). Catalysed by aldose 1-epimerase: galM (CK627_02785), CK627_18935.
beta-D-Glucose <=> beta-D-Glucose 6-phosphate. ATP + beta-D-Glucose <=> ADP + beta-D-Glucose 6-phosphate (R01600, EC 2.7.1.2). Catalysed by glucokinase: CK627_19445.
beta-D-Glucose <=> beta-D-Glucose 6-phosphate. Polyphosphate + beta-D-Glucose <=> Polyphosphate + beta-D-Glucose 6-phosphate (R02187, EC 2.7.1.63). Catalysed by polyphosphate glucokinase: CK627_21630.
Apo-[acyl-carrier protein] <=> Acyl-carrier protein. CoA + Apo-[acyl-carrier protein] <=> Adenosine 3',5'-bisphosphate + Acyl-carrier protein (R01625, EC 2.7.8.7). Catalysed by enterobactin synthetase component D / holo-[acyl-carrier protein] synthase: CK627_13655.
alpha-D-Glucose <=> alpha-D-Glucose 6-phosphate. ATP + alpha-D-Glucose <=> ADP + alpha-D-Glucose 6-phosphate (R01786, EC 2.7.1.2). Catalysed by glucokinase: CK627_19445.
(S)-3-Hydroxybutanoyl-CoA <=> Acetoacetyl-CoA. (S)-3-Hydroxybutanoyl-CoA + NAD+ <=> Acetoacetyl-CoA + NADH + H+ (R01975, EC 1.1.1.35). Catalysed by 3-hydroxyacyl-CoA dehydrogenase / enoyl-CoA hydratase / 3-hydroxybutyryl-CoA epimerase: fadJ (CK627_14555); 3-hydroxyacyl-CoA dehydrogenase / enoyl-CoA hydratase / 3-hydroxybutyryl-CoA epimerase / enoyl-CoA isomerase: fadB (CK627_04445).
alpha-D-Glucose <=> alpha-D-Glucose 6-phosphate. Polyphosphate + alpha-D-Glucose <=> Polyphosphate + alpha-D-Glucose 6-phosphate (R02189, EC 2.7.1.63). Catalysed by polyphosphate glucokinase: CK627_21630.
N-Acetylornithine <=> N-Acetyl-L-glutamate 5-semialdehyde. N-Acetylornithine + 2-Oxoglutarate <=> N-Acetyl-L-glutamate 5-semialdehyde + L-Glutamate (R02283, EC 2.6.1.11). Catalysed by acetylornithine/N-succinyldiaminopimelate aminotransferase: CK627_09830.
Prunasin <=> Mandelonitrile. Prunasin + H2O <=> Mandelonitrile + D-Glucose (R02558, EC 3.2.1.21). Catalysed by beta-glucosidase: CK627_12380.
Long-chain acyl-CoA <=> Long-chain alcohol. Long-chain acyl-CoA + 2 NADPH + 2 H+ <=> Long-chain alcohol + 2 NADP+ + CoA (R10104, EC 1.2.1.84). Catalysed by alcohol-forming fatty acyl-CoA reductase: CK627_15140.
Long-chain alcohol <=> Wax ester. Long-chain acyl-CoA + Long-chain alcohol <=> CoA + Wax ester (R13459, EC 2.3.1.75). Catalysed by wax synthase / diacylglycerol O-acyltransferase: CK627_15115.
(R,R)-Butane-2,3-diol <=> (R)-Acetoin. (R,R)-Butane-2,3-diol + NAD+ <=> (R)-Acetoin + NADH + H+ (R02946, EC 1.1.1.4). Catalysed by meso-butanediol dehydrogenase / (S,S)-butanediol dehydrogenase / diacetyl reductase: CK627_02255.
Prunasin <=> Amygdalin. Prunasin + D-Glucose <=> Amygdalin + H2O (R02985, EC 3.2.1.21). Catalysed by beta-glucosidase: CK627_12380.
(S)-3-Hydroxybutanoyl-CoA <=> Crotonoyl-CoA. (S)-3-Hydroxybutanoyl-CoA <=> Crotonoyl-CoA + H2O (R03026, EC 4.2.1.17). Catalysed by 3-hydroxyacyl-CoA dehydrogenase / enoyl-CoA hydratase / 3-hydroxybutyryl-CoA epimerase: fadJ; 3-hydroxyacyl-CoA dehydrogenase / enoyl-CoA hydratase / 3-hydroxybutyryl-CoA epimerase / enoyl-CoA isomerase: fadB.
Links (S)-2-Methylbutanoyl-CoA and CoA. (S)-2-Methylbutanoyl-CoA + Enzyme N6-(dihydrolipoyl)lysine <=> CoA + [Dihydrolipoyllysine-residue (2-methylpropanoyl)transferase] S-(2-methylbutanoyl)dihydrolipoyllysine (R03174, EC 2.3.1.168). Catalysed by 2-oxoisovalerate dehydrogenase E2 component (dihydrolipoyl transacylase): CK627_11475.
(S,S)-Butane-2,3-diol <=> (S)-Acetoin. (S,S)-Butane-2,3-diol + NAD+ <=> (S)-Acetoin + NADH + H+ (R03707, EC 1.1.1.76). Catalysed by meso-butanediol dehydrogenase / (S,S)-butanediol dehydrogenase / diacetyl reductase: CK627_02255.
5-Phosphoribosylamine <=> 5'-Phosphoribosylglycinamide. ATP + 5-Phosphoribosylamine + Glycine <=> ADP + Orthophosphate + 5'-Phosphoribosylglycinamide (R04144, EC 6.3.4.13). Catalysed by phosphoribosylamine---glycine ligase: CK627_08190.
5'-Phosphoribosylglycinamide <=> 5'-Phosphoribosyl-N-formylglycinamide. 10-Formyltetrahydrofolate + 5'-Phosphoribosylglycinamide <=> Tetrahydrofolate + 5'-Phosphoribosyl-N-formylglycinamide (R04325, EC 2.1.2.2). Catalysed by phosphoribosylglycinamide formyltransferase 1: CK627_11690.
5'-Phosphoribosyl-N-formylglycinamide <=> 2-(Formamido)-N1-(5'-phosphoribosyl)acetamidine. ATP + 5'-Phosphoribosyl-N-formylglycinamide + L-Glutamine + H2O <=> ADP + Orthophosphate + 2-(Formamido)-N1-(5'-phosphoribosyl)acetamidine + L-Glutamate (R04463, EC 6.3.5.3). Catalysed by phosphoribosylformylglycinamidine synthase: CK627_17185.
2-(Formamido)-N1-(5'-phosphoribosyl)acetamidine <=> Aminoimidazole ribotide. ATP + 2-(Formamido)-N1-(5'-phosphoribosyl)acetamidine <=> ADP + Orthophosphate + Aminoimidazole ribotide (R04208, EC 6.3.3.1). Catalysed by phosphoribosylformylglycinamidine cyclo-ligase: CK627_11695.
Aminoimidazole ribotide <=> 5-Carboxyamino-1-(5-phospho-D-ribosyl)imidazole. ATP + Aminoimidazole ribotide + HCO3- <=> ADP + Orthophosphate + 5-Carboxyamino-1-(5-phospho-D-ribosyl)imidazole (R07404, EC 6.3.4.18). Catalysed by 5-(carboxyamino)imidazole ribonucleotide synthase: CK627_03600.
5-Carboxyamino-1-(5-phospho-D-ribosyl)imidazole <=> 1-(5-Phospho-D-ribosyl)-5-amino-4-imidazolecarboxylate (R07405, EC 5.4.99.18). Catalysed by 5-(carboxyamino)imidazole ribonucleotide mutase: purE (CK627_03595), purE (CK627_05095).
1-(5-Phospho-D-ribosyl)-5-amino-4-imidazolecarboxylate <=> 1-(5'-Phosphoribosyl)-5-amino-4-(N-succinocarboxamide)-imidazole. ATP + 1-(5-Phospho-D-ribosyl)-5-amino-4-imidazolecarboxylate + L-Aspartate <=> ADP + Orthophosphate + 1-(5'-Phosphoribosyl)-5-amino-4-(N-succinocarboxamide)-imidazole (R04591, EC 6.3.2.6). Catalysed by phosphoribosylaminoimidazole-succinocarboxamide synthase: CK627_21725.
1-(5'-Phosphoribosyl)-5-amino-4-(N-succinocarboxamide)-imidazole <=> 1-(5'-Phosphoribosyl)-5-amino-4-imidazolecarboxamide. 1-(5'-Phosphoribosyl)-5-amino-4-(N-succinocarboxamide)-imidazole <=> Fumarate + 1-(5'-Phosphoribosyl)-5-amino-4-imidazolecarboxamide (R04559, EC 4.3.2.2). Catalysed by adenylosuccinate lyase: CK627_19090.
1-(5'-Phosphoribosyl)-5-amino-4-imidazolecarboxamide <=> 1-(5'-Phosphoribosyl)-5-formamido-4-imidazolecarboxamide. 10-Formyltetrahydrofolate + 1-(5'-Phosphoribosyl)-5-amino-4-imidazolecarboxamide <=> Tetrahydrofolate + 1-(5'-Phosphoribosyl)-5-formamido-4-imidazolecarboxamide (R04560, EC 2.1.2.3). Catalysed by phosphoribosylaminoimidazolecarboxamide formyltransferase / IMP cyclohydrolase: purH.
5'-Phosphoribosylglycinamide <=> 5'-Phosphoribosyl-N-formylglycinamide. Formate + ATP + 5'-Phosphoribosylglycinamide <=> ADP + Orthophosphate + 5'-Phosphoribosyl-N-formylglycinamide (R06974, EC 6.3.1.21). Catalysed by phosphoribosylglycinamide formyltransferase 2: CK627_14375.
(2S,3S)-3-Hydroxy-2-methylbutanoyl-CoA <=> 2-Methylacetoacetyl-CoA. (2S,3S)-3-Hydroxy-2-methylbutanoyl-CoA + NAD+ <=> 2-Methylacetoacetyl-CoA + NADH + H+ (R04203, EC 1.1.1.35). Catalysed by 3-hydroxyacyl-CoA dehydrogenase / enoyl-CoA hydratase / 3-hydroxybutyryl-CoA epimerase: fadJ; 3-hydroxyacyl-CoA dehydrogenase / enoyl-CoA hydratase / 3-hydroxybutyryl-CoA epimerase / enoyl-CoA isomerase: fadB.
(2S,3S)-3-Hydroxy-2-methylbutanoyl-CoA <=> 2-Methylbut-2-enoyl-CoA. (2S,3S)-3-Hydroxy-2-methylbutanoyl-CoA <=> 2-Methylbut-2-enoyl-CoA + H2O (R04204, EC 4.2.1.17). Catalysed by 3-hydroxyacyl-CoA dehydrogenase / enoyl-CoA hydratase / 3-hydroxybutyryl-CoA epimerase: fadJ; 3-hydroxyacyl-CoA dehydrogenase / enoyl-CoA hydratase / 3-hydroxybutyryl-CoA epimerase / enoyl-CoA isomerase: fadB.
2-Octaprenyl-6-methoxy-1,4-benzoquinone <=> 2-Octaprenyl-3-methyl-6-methoxy-1,4-benzoquinone. 2-Octaprenyl-6-methoxy-1,4-benzoquinone + S-Adenosyl-L-methionine <=> 2-Octaprenyl-3-methyl-6-methoxy-1,4-benzoquinone + S-Adenosyl-L-homocysteine (R04990). Catalysed by demethylmenaquinone methyltransferase / 2-methoxy-6-polyprenyl-1,4-benzoquinol methylase: CK627_04155.
2-Octaprenyl-3-methyl-5-hydroxy-6-methoxy-1,4-benzoquinone <=> Ubiquinone-8. 2-Octaprenyl-3-methyl-5-hydroxy-6-methoxy-1,4-benzoquinone + S-Adenosyl-L-methionine <=> Ubiquinone-8 + S-Adenosyl-L-homocysteine (R05614, EC 2.1.1.64). Catalysed by 2-polyprenyl-6-hydroxyphenyl methylase / 3-demethylubiquinone-9 3-methyltransferase: CK627_15530.
meso-2,3-Butanediol <=> (R)-Acetoin. meso-2,3-Butanediol + NAD+ <=> (R)-Acetoin + NADH + H+ (R10505, EC 1.1.1.-). Catalysed by meso-butanediol dehydrogenase / (S,S)-butanediol dehydrogenase / diacetyl reductase: CK627_02255.
UDP-glucose <=> D-Glucose 1-phosphate. UTP + D-Glucose 1-phosphate <=> Diphosphate + UDP-glucose (R00289, EC 2.7.7.9). Catalysed by UTP--glucose-1-phosphate uridylyltransferase: galU (CK627_21940).
D-Fructose <=> D-Fructose 6-phosphate. ATP + D-Fructose <=> ADP + D-Fructose 6-phosphate (R00760, EC 2.7.1.4). Catalysed by fructokinase: CK627_07805, CK627_10890.
Sucrose <=> D-Fructose. Sucrose + H2O <=> D-Fructose + D-Glucose (R00801, EC 3.2.1.20, 3.2.1.26). Catalysed by alpha-glucosidase: CK627_03000; beta-fructofuranosidase: CK627_10900.
(S)-3-Methyl-2-oxopentanoic acid + Enzyme N6-(lipoyl)lysine <=> [Dihydrolipoyllysine-residue (2-methylpropanoyl)transferase] S-(2-methylbutanoyl)dihydrolipoyllysine + CO2 (R04225, EC 1.2.4.4). Catalysed by 2-oxoisovalerate dehydrogenase E1 component subunit alpha: pdhA (CK627_11465); 2-oxoisovalerate dehydrogenase E1 component subunit beta: CK627_11470.
Enzyme N6-(dihydrolipoyl)lysine + NAD+ <=> Enzyme N6-(lipoyl)lysine + NADH + H+ (R07618, EC 1.8.1.4). Catalysed by dihydrolipoyl dehydrogenase: lpdA.
Sinigrin-6-phosphate + H2O <=> Allyl isothiocyanate + Sulfate + D-Glucose 6-phosphate (R13792, EC 3.2.1.86). Catalysed by 6-phospho-beta-glucosidase: CK627_14245.

[Other genes on the map]
CK627_04275: thiosulfate sulfurtransferase GlpE [K02439; EC 2.8.1.1]
CK627_15005: phosphate acyltransferase [K03621; EC 2.3.1.274]
CK627_09305: Pyoverdine biosynthesis protein [K22874; EC 1.14.20.9, 1.14.20.10]
CK627_09300: paerucumarin biosynthesis protein PvcA [K22952; EC 4.1.99.24]
CK627_17305: SCP2 domain-containing protein [K24843]

[Modules complete in this genome]
Valine/isoleucine biosynthesis, pyruvate => valine / 2-oxobutanoate => isoleucine (M00019)
Cysteine biosynthesis, serine => cysteine (M00021)
Shikimate pathway, phosphoenolpyruvate + erythrose-4P => chorismate (M00022)
Tryptophan biosynthesis, chorismate => tryptophan (M00023)
Phenylalanine biosynthesis, chorismate => phenylpyruvate => phenylalanine (M00024)
Riboflavin biosynthesis, plants and bacteria, GTP => riboflavin/FMN/FAD (M00125)
Histidine biosynthesis, PRPP => histidine (M00026)
Glyoxylate cycle (M00012)
Menaquinone biosynthesis, chorismate (+ polyprenyl-PP) => menaquinol (M00116)
Ubiquinone biosynthesis, prokaryotes, chorismate (+ polyprenyl-PP) => ubiquinol (M00117)
Threonine biosynthesis, aspartate => homoserine => threonine (M00018)
Heme biosynthesis, plants and bacteria, glutamate => heme (M00121)
Leucine biosynthesis, 2-oxoisovalerate => 2-oxoisocaproate (M00432)
Siroheme biosynthesis, glutamyl-tRNA => siroheme (M00846)
dTDP-L-Rha biosynthesis, Glc-1P => dTDP-L-Rha (M00793)
Ubiquinone biosynthesis, O2-independent, prokaryotes, chorismate (+ polyprenyl-PP) => ubiquinol (M00989)
